One subsystem of AGORA2 Staphylococcus aureus subsp aureus NBRC 100910, a genome-scale metabolic model of Staphylococcus aureus subsp aureus NBRC 100910, version 2.01: 59 reactions and 27 genes.

1. 2,3-Cyclic UMP 3-nucleotidohydrolase, EC 3.1.4.16
   2,3-cyclic UMP(1-) + H2O -> 3-UMP(2-) + H+  (cytosol)
   Genes: SAUA01S_RS03600 or SAUA01S_RS07600
   MetaNetX MNXR34

2. 2,3-Cyclic CMP 3-nucleotidohydrolase, EC 3.1.4.16
   2,3-Cyclic CMP + H2O -> 3-cmp + H+  (cytosol)
   Genes: SAUA01S_RS03600 or SAUA01S_RS07600
   MetaNetX MNXR35

3. 2,3-Cyclic AMP 3-nucleotidohydrolase, EC 3.1.4.16
   2,3-Cyclic AMP + H2O -> 3-AMP(2-) + H+  (cytosol)
   Genes: SAUA01S_RS03600 or SAUA01S_RS07600
   MetaNetX MNXR36

4. 2,3-Cyclic GMP 3-nucleotidohydrolase, EC 3.1.4.16
   2,3-Cyclic GMP + H2O -> 3-GMP + H+  (cytosol)
   Genes: SAUA01S_RS03600 or SAUA01S_RS07600
   MetaNetX MNXR37

5. Adenylate Kinase, EC 2.7.4.3
   AMP + ATP <-> 2 ADP  (cytosol)
   Genes: SAUA01S_RS08775
   Rhea 12976; KEGG R00127; MetaNetX MNXR95450

6. adenylate kinase (Inorganic triphosphate), EC 2.7.4.3
   AMP + triphosphate(5-) <-> ADP + Diphosphate  (cytosol)
   Genes: SAUA01S_RS08775
   MetaNetX MNXR480

7. Adenylate Cyclase, EC 4.6.1.1
   ATP -> 3,5-cyclic AMP(1-) + Diphosphate  (cytosol)
   Genes: SAUA01S_RS03700 or SAUA01S_RS03700
   Rhea 15392; KEGG R00089; MetaNetX MNXR95444

8. ADPribose Diphosphatase, EC 3.6.1.13
   ADPribose + H2O -> AMP + 2 H+ + alpha-D-Ribose 5-phosphate  (cytosol)
   Genes: SAUA01S_RS00995
   MetaNetX MNXR95480

9. 3, 5-Bisphosphate Nucleotidase, EC 3.1.3.7, 3.1.3.97
   H2O + adenosine 3,5-bismonophosphate(4-) -> AMP + phosphate  (cytosol)
   Rhea 10043; KEGG R00188; MetaNetX MNXR96321

10. ATPcytidine 5-Phosphotransferase, EC 2.7.1.213, 2.7.1.48
   ATP + Cytidine -> ADP + CMP + H+  (cytosol)
   Genes: SAUA01S_RS00430
   Rhea 24677; KEGG R00513; MetaNetX MNXR97041

11. cytidine kinase (GTP), EC 2.7.1.213, 2.7.1.48
   Cytidine + GTP -> CMP + GDP + H+  (cytosol)
   Genes: SAUA01S_RS00430
   Rhea 28165; KEGG R00517; MetaNetX MNXR97042

12. Cytidylate Kinase (CMP), EC 2.7.4.14, 2.7.4.25
   ATP + CMP <-> ADP + CDP  (cytosol)
   Genes: SAUA01S_RS01115
   Rhea 11603; KEGG R00512; MetaNetX MNXR97047

13. Nucleoside-Diphosphate Kinase (ATP:CDP), EC 2.7.4.6
   ATP + CDP <-> ADP + CTP  (cytosol)
   Genes: SAUA01S_RS01175
   Rhea 25240; KEGG R00570; MetaNetX MNXR101936

14. ribonucleoside-triphosphate reductase (CTP), EC 1.17.4.2
   CTP + Reduced thioredoxin -> dCTP + H2O + Oxidized thioredoxin  (cytosol)
   Genes: SAUA01S_RS10910
   KEGG R02022; MetaNetX MNXR104076

15. Nucleoside-Diphosphate Kinase (ATP:dCDP), EC 2.7.4.6
   ATP + dCDP <-> ADP + dCTP  (cytosol)
   Genes: SAUA01S_RS01175
   Rhea 27681; KEGG R02326; MetaNetX MNXR101939

16. Ribonucleoside-Diphosphate Reductase (CDP), EC 1.17.4.1
   CDP + Reduced thioredoxin -> dCDP + H2O + Oxidized thioredoxin  (cytosol)
   Genes: SAUA01S_RS04995 and SAUA01S_RS04990 and SAUA01S_RS05000
   KEGG R02024; MetaNetX MNXR104064

17. Cytidylate Kinase (dCMP), EC 2.7.4.13, 2.7.4.14, 2.7.4.25
   ATP + dCMP <-> ADP + dCDP  (cytosol)
   Genes: SAUA01S_RS01115
   Rhea 25097; KEGG R01665; MetaNetX MNXR97053

18. Deoxyuridine Kinase (ATP:Deoxyuridine), EC 2.7.1.145, 2.7.1.21
   ATP + Deoxyuridine -> ADP + dUMP + H+  (cytosol)
   Genes: SAUA01S_RS12410
   Rhea 28209; KEGG R02099; MetaNetX MNXR97817

19. Thymidylate Synthase, EC 2.1.1.45
   dUMP + 5,10-Methylenetetrahydrofolate -> 7,8-Dihydrofolate + dTMP  (cytosol)
   Genes: SAUA01S_RS01395
   KEGG R02101; MetaNetX MNXR104889

20. DTMP Kinase, EC 2.7.4.12, 2.7.4.13, 2.7.4.9
   ATP + dTMP -> ADP + dTDP  (cytosol)
   Genes: SAUA01S_RS13325
   Rhea 13520; KEGG R02094; MetaNetX MNXR97804

21. Nucleoside-Diphosphate Kinase (ATP:dTDP), EC 2.7.4.6
   ATP + dTDP <-> ADP + dTTP  (cytosol)
   Genes: SAUA01S_RS01175
   Rhea 27685; KEGG R02093; MetaNetX MNXR101937

22. Deoxyuridine Phosphorylase, EC 2.4.2.1, 2.4.2.2, 2.4.2.3, 2.4.2.4
   Deoxyuridine + phosphate <-> 2-Deoxy-D-ribose 1-phosphate + uracil  (cytosol)
   Genes: (SAUA01S_RS12305 or SAUA01S_RS07645) or SAUA01S_RS12320
   Rhea 22827; KEGG R02484; MetaNetX MNXR97818

23. Inosine hydrolase, EC 3.2.2.8
   H2O + Inosine -> Hypoxanthine + D-ribose  (cytosol)
   Genes: SAUA01S_RS07105
   MetaNetX MNXR69281

24. Nucleoside-Diphosphate Kinase (ATP:GDP), EC 2.7.4.6
   ATP + GDP <-> ADP + GTP  (cytosol)
   Genes: SAUA01S_RS01175
   Rhea 27689; KEGG R00330; MetaNetX MNXR96119

25. Nucleoside-Diphosphate Kinase (ATP:UDP), EC 2.7.4.6
   ATP + UDP <-> ADP + UTP  (cytosol)
   Genes: SAUA01S_RS01175
   Rhea 25101; KEGG R00156; MetaNetX MNXR101935

26. CTP Synthase (NH3), EC 6.3.4.2
   ATP + Ammonium + UTP -> ADP + CTP + 2 H+ + phosphate  (cytosol)
   Genes: SAUA01S_RS12370
   Rhea 16600; KEGG R00571; MetaNetX MNXR96944

27. UTPcytidine 5-phosphotransferase, EC 2.7.1.48
   Cytidine + UTP -> CMP + H+ + UDP  (cytosol)
   Genes: SAUA01S_RS00430
   MetaNetX MNXR73672

28. ribonucleoside-triphosphate reductase (UTP), EC 1.17.4.2
   Reduced thioredoxin + UTP -> dUTP + H2O + Oxidized thioredoxin  (cytosol)
   Genes: SAUA01S_RS10910
   KEGG R02023; MetaNetX MNXR104079

29. Nucleoside-Diphosphate Kinase (ATP:dUDP), EC 2.7.4.6
   ATP + dUDP <-> ADP + dUTP  (cytosol)
   Genes: SAUA01S_RS01175
   Rhea 28585; KEGG R02331; MetaNetX MNXR101938

30. 5-Nucleotidase (AMP), EC 3.1.3.5
   AMP + H2O -> Adenosine + phosphate  (cytosol)
   Genes: SAUA01S_RS07970
   Rhea 29378; KEGG R00183; MetaNetX MNXR102037

31. Purine-Nucleoside Phosphorylase (Adenosine), EC 2.4.2.1
   Adenosine + phosphate <-> Adenine + alpha-D-Ribose 1-phosphate  (cytosol)
   Genes: SAUA01S_RS07645 or SAUA01S_RS12305
   Rhea 27645; KEGG R01561; MetaNetX MNXR103343

32. Purine-Nucleoside Phosphorylase (Xanthosine), EC 2.4.2.-, 2.4.2.1
   phosphate + xanthosine <-> alpha-D-Ribose 1-phosphate + Xanthine  (cytosol)
   Genes: SAUA01S_RS12305 or SAUA01S_RS07645
   Rhea 27641; KEGG R02297; MetaNetX MNXR103349

33. Ribonucleoside-Diphosphate Reductase (ADP), EC 1.17.4.1
   ADP + Reduced thioredoxin -> dADP + H2O + Oxidized thioredoxin  (cytosol)
   Genes: SAUA01S_RS05000 and SAUA01S_RS04995 and SAUA01S_RS04990
   KEGG R02017; MetaNetX MNXR104060

34. guanylate kinase (GMPdATP), EC 2.7.4.8
   dATP + GMP <-> dADP + GDP  (cytosol)
   Genes: SAUA01S_RS02600
   MetaNetX MNXR69139

35. Nucleoside-Diphosphate Kinase (ATP:dADP), EC 2.7.4.6
   ATP + dADP <-> ADP + dATP  (cytosol)
   Genes: SAUA01S_RS01175
   Rhea 27677; KEGG R01137; MetaNetX MNXR101940

36. ATP:AMP Phosphotransferase Ec:2.7.4.11
   ATP + dAMP(2-) <-> ADP + dADP  (cytosol)
   Genes: SAUA01S_RS08775
   MetaNetX MNXR68634

37. Ribonucleoside-Diphosphate Reductase (GDP), EC 1.17.4.1
   GDP + Reduced thioredoxin -> dGDP + H2O + Oxidized thioredoxin  (cytosol)
   Genes: SAUA01S_RS05000 and SAUA01S_RS04990 and SAUA01S_RS04995
   KEGG R02019; MetaNetX MNXR104062

38. Deoxyguanylate Kinase (dGMP:ATP), EC 2.7.4.12, 2.7.4.13, 2.7.4.8
   ATP + dGMP <-> ADP + dGDP  (cytosol)
   Genes: SAUA01S_RS02600
   Rhea 12700; KEGG R02090; MetaNetX MNXR97320

39. Nucleoside-Diphosphate Kinase (ATP:dGDP), EC 2.7.4.6
   ATP + dGDP <-> ADP + dGTP  (cytosol)
   Genes: SAUA01S_RS01175
   Rhea 27693; KEGG R01857; MetaNetX MNXR96118

40. Ribonucleoside-Diphosphate Reductase (UDP), EC 1.17.4.1
   Reduced thioredoxin + UDP -> dUDP + H2O + Oxidized thioredoxin  (cytosol)
   Genes: SAUA01S_RS04995 and SAUA01S_RS04990 and SAUA01S_RS05000
   KEGG R02018; MetaNetX MNXR104066

41. ribonucleoside-triphosphate reductase (ATP), EC 1.17.4.2
   ATP + Reduced thioredoxin -> dATP + H2O + Oxidized thioredoxin  (cytosol)
   Genes: SAUA01S_RS10910
   KEGG R02014; MetaNetX MNXR104070

42. ribonucleoside-triphosphate reductase (GTP), EC 1.17.4.2
   GTP + Reduced thioredoxin -> dGTP + H2O + Oxidized thioredoxin  (cytosol)
   Genes: SAUA01S_RS10910
   KEGG R02020; MetaNetX MNXR104073

43. Thymidine Kinase (ATP:Thymidine), EC 2.7.1.145, 2.7.1.21
   ATP + Thymidine -> ADP + dTMP + H+  (cytosol)
   Genes: SAUA01S_RS12410
   KEGG R01567; MetaNetX MNXR104885

44. uridylate kinase (UMP), EC 2.7.4.22
   ATP + UMP -> ADP + UDP  (cytosol)

45. Adenylosuccinate Synthase, EC 6.3.4.4
   L-aspartate + GTP + IMP -> N6-(1,2-Dicarboxyethyl)-AMP + GDP + 2 H+ + phosphate  (cytosol)
   Genes: SAUA01S_RS08010
   Rhea 15756; KEGG R01135; MetaNetX MNXR95495

46. ITPcytidine 5-phosphotransferase, EC 2.7.4.14
   Cytidine + ITP(3-) -> CMP + H+ + IDP(3-)  (cytosol)
   Genes: SAUA01S_RS01115
   MetaNetX MNXR73711

47. Nucleoside-Diphosphate Kinase (ATP:IDP), EC 2.7.4.6
   ATP + IDP(3-) <-> ADP + ITP(3-)  (cytosol)
   Genes: SAUA01S_RS01175
   Rhea 30350; KEGG R00722; MetaNetX MNXR101941

48. Deoxyadenosine Kinase, EC 2.7.1.145, 2.7.1.74, 2.7.1.76
   ATP + 2-deoxyadenosine -> ADP + dAMP(2-) + H+  (cytosol)
   Genes: (SAUA01S_RS12875 or SAUA01S_RS12880) and (SAUA01S_RS12875 or SAUA01S_RS12880)
   Rhea 23455; KEGG R02089; MetaNetX MNXR97079

49. 5-Nucleotidase (dAMP), EC 3.1.3.5, 3.1.3.89
   dAMP(2-) + H2O -> 2-deoxyadenosine + phosphate  (cytosol)
   Genes: SAUA01S_RS07970
   Rhea 29374; KEGG R02088; MetaNetX MNXR102036

50. Guanylate Kinase (GMP:ATP), EC 2.7.4.8
   ATP + GMP <-> ADP + GDP  (cytosol)
   Genes: SAUA01S_RS02600
   Rhea 20783; KEGG R00332; MetaNetX MNXR100144

51. GMP Reductase, EC 1.7.1.7
   GMP + 2 H+ + NADPH -> IMP + NADP+ + Ammonium  (cytosol)
   Genes: SAUA01S_RS01875
   Rhea 17188; KEGG R01134; MetaNetX MNXR100382

52. IMP Dehydrogenase, EC 1.1.1.205
   H2O + IMP + NAD+ -> H+ + NADH + Xanthosine 5-phosphate  (cytosol)
   Genes: SAUA01S_RS06290
   Rhea 11711; KEGG R01130; MetaNetX MNXR100830

53. GMP Synthase, EC 6.3.5.2
   ATP + L-glutamine + H2O + Xanthosine 5-phosphate -> AMP + L-glutamate + GMP + 2 H+ + Diphosphate  (cytosol)
   Rhea 11683; KEGG R01231; MetaNetX MNXR100384

54. 5-Nucleotidase (GMP), EC 3.1.3.5
   GMP + H2O -> Guanosine + phosphate  (cytosol)
   Genes: SAUA01S_RS07970
   Rhea 27717; KEGG R01227; MetaNetX MNXR100381

55. Guanosine ribohydrolase, EC 3.2.2.1
   Guanosine + H2O -> Guanine + D-ribose  (cytosol)
   Genes: SAUA01S_RS07105
   MetaNetX MNXR69180

56. 5-Nucleotidase (XMP), EC 3.1.3.5
   H2O + Xanthosine 5-phosphate -> phosphate + xanthosine  (cytosol)
   Genes: SAUA01S_RS07970
   Rhea 28533; KEGG R02719; MetaNetX MNXR102029

57. Xanthosine hydrolase, EC 3.2.2.8
   H2O + xanthosine -> D-ribose + Xanthine  (cytosol)
   Genes: SAUA01S_RS07105
   MetaNetX MNXR70077

58. 5-Nucleotidase (dGMP), EC 3.1.3.5, 3.1.3.89
   dGMP + H2O -> Deoxyguanosine + phosphate  (cytosol)
   Genes: SAUA01S_RS07970
   Rhea 29382; KEGG R01968; MetaNetX MNXR102038

59. ATP:Deoxyguanosine 5-Phosphotransferase, EC 2.7.1.113
   ATP + Deoxyguanosine -> ADP + dGMP + H+  (cytosol)
   Genes: (SAUA01S_RS12880 or SAUA01S_RS12875) and (SAUA01S_RS12880 or SAUA01S_RS12875)
   MetaNetX MNXR1527

Subsystem: Nucleotide interconversion